Path2Models BMID000000140794: Starch and sucrose metabolism
Organism: Thermotoga naphthophila (strain ATCC BAA-489 / DSM 13996 / JCM 10882 / RKU-10)
20 reactions and 20 genes.
The model assigns no subsystems; reactions are grouped by the KEGG pathway of their KEGG reaction, so a group may be only a fragment of its pathway. Arrows are two-way because the pipeline did not curate directions.

1. alpha-D-Glucose 6-phosphate ketol-isomerase, EC 5.3.1.9
   beta-D-fructofuranose 6-phosphate(2-) <=> alpha-D-glucose 6-phosphate(2-)  (intracellular)
   Genes: Tnap_1418
   KEGG R02740

2. ATP:alpha-D-glucose 6-phosphotransferase, EC 2.7.1.1, 2.7.1.2
   H(+) + alpha-D-glucose 6-phosphate(2-) + ADP <=> ATP + alpha-D-glucose  (intracellular)
   Genes: Tnap_1340
   KEGG R01786

3. sucrose alpha-glucohydrolase, EC 3.2.1.20, 3.2.1.21, 3.2.1.22, 3.2.1.26, 3.2.1.48
   sucrose + H2O <=> beta-D-fructofuranose + alpha-D-glucose  (intracellular)
   Genes: Tnap_1397
   KEGG R00802, R06088

4. D-Glucoside glucohydrolase, EC 3.2.1.21
   H2O + D-glucoside <=> a primary alcohol + alpha-D-glucose  (intracellular)
   Genes: Tnap_0602 or Tnap_0656 or Tnap_0706
   KEGG R03527

5. beta-D-glucuronoside glucuronosohydrolase, EC 3.2.1.31
   acceptor beta-D-glucuronoside + H2O <=> D-glucopyranuronate + a primary alcohol  (intracellular)
   Genes: Tnap_1703
   KEGG R01478

6. alpha-D-Glucose 6-phosphate phosphohydrolase, EC 3.1.3.9
   H2O + alpha-D-glucose 6-phosphate(2-) <=> phosphate + alpha-D-glucose  (intracellular)
   Genes: Tnap_1340
   KEGG R01788

7. ATP:D-fructose 6-phosphotransferase, EC 2.7.1.1, 2.7.1.4
   H(+) + ADP + beta-D-fructofuranose 6-phosphate(2-) <=> beta-D-fructofuranose + ATP  (intracellular)
   Genes: Tnap_0934
   KEGG R00760, R00867

8. Sucrose 6-phosphate fructohydrolase, EC 3.2.1.26, 3.2.1.-
   H2O + Sucrose 6-phosphate <=> beta-D-fructofuranose + alpha-D-glucose 6-phosphate(2-)  (intracellular)
   Genes: Tnap_1397
   KEGG R03921

9. alpha-D-Glucose 1-phosphate 1,6-phosphomutase, EC 5.4.2.10, 5.4.2.2, 5.4.2.5, 5.4.2.6, 5.4.2.8
   alpha-D-glucose 6-phosphate(2-) <=> alpha-D-glucose 1-phosphate(2-)  (intracellular)
   Genes: MetaCyc_GC5O_583_MONOMER
   KEGG R00959

10. ATP:alpha-D-glucose-1-phosphate adenylyltransferase, EC 2.7.7.27
   H(+) + ATP + alpha-D-glucose 1-phosphate(2-) <=> diphosphate(3-) + ADP-D-glucose  (intracellular)
   Genes: Tnap_0869 or MetaCyc_GC5O_899_MONOMER
   KEGG R00948

11. ADP-glucose:1,4-alpha-D-glucan 4-alpha-D-glucosyltransferase, EC 2.4.1.21
   linear maltodextrin + ADP <=> ADP-D-glucose + linear maltodextrin  (intracellular)
   Genes: Tnap_0032
   KEGG R02421, R06049

12. 1,4-alpha-D-Glucan:orthophosphate alpha-D-glucosyltransferase, EC 2.4.1.1
   linear maltodextrin + alpha-D-glucose 1-phosphate(2-) <=> starch + phosphate  (intracellular)
   Genes: Tnap_1601
   KEGG R02111, R06185

13. 1,4-alpha-D-Glucan glucanohydrolase, EC 3.2.1.1
   starch <=> starch + H2O  (intracellular)
   Genes: Tnap_0587
   KEGG R02108, R06209

14. ADP-glucose: D-glucose 1-alpha-D-glucosyltransferase, EC 2.4.1.245
   H(+) + alpha,alpha-trehalose + ADP <=> D-glucopyranose + ADP-D-glucose  (intracellular)
   Genes: Tnap_0184
   KEGG R08946

15. 3-phospho-D-glyceroyl-phosphate:alpha-D-glucose-1-phosphate 6-phosphotransferase, EC 2.7.1.106
   H(+) + 3-phospho-D-glycerate + alpha-D-glucose 1,6-bisphosphate(4-) <=> 3-phosphonato-D-glyceroyl phosphate(4-) + alpha-D-glucose 1-phosphate(2-)  (intracellular)
   Genes: MetaCyc_GC5O_583_MONOMER
   KEGG R01660

16. beta-D-Glucose 1-phosphate 1,6-phosphomutase, EC 5.4.2.6
   beta-D-glucose 1-phosphate(2-) <=> beta-D-glucose 6-phosphate(2-)  (intracellular)
   Genes: MetaCyc_GC5O_1588_MONOMER
   KEGG R02728

17. UDP-glucose:NAD+ 6-oxidoreductase, EC 1.1.1.22
   H2O + UDP-D-glucose(2-) + 2 NAD(+) <=> 3 H(+) + 2 NADH(2-) + UDP-alpha-D-glucuronate(3-)  (intracellular)
   Genes: MetaCyc_GC5O_379_MONOMER
   KEGG R00286

18. 1,4-beta-D-Glucan glucohydrolase, EC 3.2.1.21
   H2O + Cellulose <=> beta-D-glucose + Cellulose  (intracellular)
   Genes: Tnap_0602 or Tnap_0656 or Tnap_0706
   KEGG R02887, R06077

19. cellobiose glucohydrolase, EC 3.2.1.21
   H2O + cellobiose <=> 2 beta-D-glucose  (intracellular)
   Genes: Tnap_0602 or Tnap_0656 or Tnap_0706
   KEGG R00026

20. 1,4-(1,3;1,4)-beta-D-Glucan 4-glucanohydrolase, EC 3.2.1.4, 3.2.1.91
   H2O + Cellulose <=> cellobiose + Cellulose  (intracellular)
   Genes: Tnap_1715 or Tnap_1716 or Tnap_1717
   KEGG R02886